TCA cycle III (animals) in an organism or community that the file does not name
Subsystem of output_orthofinder_from_UTI89 (PaulineGHG/aucomana), a genome-scale metabolic model of an organism or community that the file does not name. It holds 9 reactions and 29 genes.

reaction | equation | compartment | EC | gene rule | PMID
2OXOGLUTARATEDEH-RXN: 2-oxoglutarate dehydrogenase complex | 2-oxoglutarate + CoA + NAD+ → succinyl-CoA + CO2 + NADH | cytosol | - | (LF82_727) or (LF82_640) or (LF82_1218) or (LF82_2195) | -
SUCCCOASYN-RXN: succinyl-CoA synthetase | succinate + CoA + ATP ⇌ succinyl-CoA + ADP + phosphate | cytosol | - | (LF82_2198) or (LF82_643) or (LF82_2197) or (LF82_644) | -
SUCCINATE--COA-LIGASE-GDP-FORMING-RXN: succinyl-CoA synthetase, alpha subunit | succinate + GTP + CoA ⇌ succinyl-CoA + GDP + phosphate | cytosol | - | LF82_2198 | -
FUMHYDR-RXN: fumarate hydratase class II | (S)-malate ⇌ H2O + fumarate | cytosol | - | (LF82_0776) or (LF82_0777) or (LF82_0778) | -
MALATE-DEH-RXN: malate dehydrogenase | (S)-malate + NAD+ ⇌ oxaloacetate + NADH + H+ | cytosol | - | (LF82_1386) or (LF82_2638) or (LF82_3339) or (LF82_1254) or (LF82_1284) | -
CITSYN-RXN: putative citrate synthase | acetyl-CoA + H2O + oxaloacetate → citrate + CoA + H+ | cytosol | - | (LF82_0875) or (LF82_1740) | -
ACONITATEDEHYDR-RXN: aconitate hydratase 2 | citrate ⇌ cis-aconitate + H2O | cytosol | - | (LF82_2626) or (LF82_0019) or (LF82_0018) | -
ACONITATEHYDR-RXN: cis-aconitate hydratase | cis-aconitate + H2O ⇌ D-threo-isocitrate | cytosol | - | (LF82_2626) or (LF82_0019) or (LF82_0018) | -
SUCCINATE-DEHYDROGENASE-UBIQUINONE-RXN: fumarate reductase 13 kDa hydrophobic protein | a ubiquinone + succinate → an ubiquinol + fumarate | cytosol | - | (LF82_0733) or (LF82_2097) or (LF82_0151) or (LF82_2099) or (LF82_0735) or (LF82_2100) or (LF82_2098) or (LF82_0734) | -

Genes: LF82_727, LF82_640, LF82_1218, LF82_2195, LF82_2626, LF82_0019, LF82_0018, LF82_0875, LF82_1740, LF82_0776, LF82_0777, LF82_0778, LF82_1386, LF82_2638, LF82_3339, LF82_1254, LF82_1284, LF82_2198, LF82_643, LF82_2197, LF82_644, LF82_0733, LF82_2097, LF82_0151, LF82_2099, LF82_0735, LF82_2100, LF82_2098, LF82_0734